Scybalousia_sp900543675_corn_gapFilled_adapted (ParkinsonLab/Chicken_microbiome): mycobacterial sulfolipid biosynthesis
Organism: an organism or community that the file does not name
6 reactions.
The model file names no subsystems; reactions are grouped by the subsystem or pathway that their identifiers have in BiGG, VMH, KEGG or MetaCyc, so a group may be only a fragment of its pathway.

reaction | equation | compartment | EC | gene rule | PMID
rxn06556_c0: Dodecanoyl-[acyl-carrier-protein] hydrolase | H2O + Dodecanoyl-ACP => H+ + ACP + ddca | cytosol | 3.1.2.21 | - | -
rxn08433_c0: fatty-acyl-ACP hydrolase | H2O + Decanoyl-ACP => H+ + ACP + Decanoate | cytosol | 3.1.2.14 | - | -
rxn08434_c0: fatty-acyl-ACP hydrolase | H2O + Myristoyl-ACP => H+ + ACP + Myristic acid | cytosol | 3.1.2.14 | - | -
rxn08438_c0: fatty-acyl-ACP hydrolase | H2O + Octanoyl-ACP => H+ + ACP + octanoate | cytosol | 3.1.2.14 | - | -
rxn09456_c0: fatty-acyl-ACP hydrolase | H2O + Octadecanoyl-ACP => H+ + ACP + ocdca | cytosol | 3.1.2.14 | - | -
rxn34724_c0: RXN-9548 | H2O + Stearoyl-[acyl-carrier protein] => H+ + ACP + ocdca | cytosol | 3.1.2.14 | - | -